Reactions with no subsystem in [Clostridium] sp. CAG:967 (metagenomic species pangenome msp_0824) (part 1 of 2)
Subsystem of Gut microbiome atlas model msp_0824, a genome-scale metabolic model of [Clostridium] sp. CAG:967 (metagenomic species pangenome msp_0824). It holds 382 reactions.

reaction | equation | compartment | EC | gene rule | PMID
Cyclobutadipyrimidine (in DNA) pyrimidine-lyase | Cyclobutadipyrimidine ⇌ 2 H+ + 2 Pyrimidine 5'-deoxynucleotide | cytosol | 4.1.99.3 | - | -
Triphosphate phosphohydrolase | Phosphate + PPi → H2O + Triphosphate | cytosol | 3.6.1.25, 3.6.1.1 | - | -
adenylate kinase (Inorganic triphosphate) | AMP + H+ + Triphosphate ⇌ ADP + PPi | cytosol | 2.7.4.3 | - | -
Adenosine 3',5'-bisphosphate 3'(2')-phosphohydrolase | H2O + Adenosine 3-5-bisphosphate → Phosphate + AMP + H+ | cytosol | 3.1.3.7 | - | -
S-Adenosyl-L-homocysteine aminohydrolase | NH3 + S-Inosyl-L-homocysteine → H2O + S-Adenosyl-homocysteine + H+ | cytosol | 3.5.4.28 | - | -
uroporphyrinogen methyltransferase | 2 S-Adenosyl-L-methionine + UroporphyrinogenIII ⇌ 2 S-Adenosyl-homocysteine + 4 H+ + Sirohydrochlorin | cytosol | 2.1.1.107 | - | -
sirohydrochlorin ferrochelatase | Fe2+ + Sirohydrochlorin ⇌ 2 H+ + Siroheme | cytosol | - | - | -
Biomass_Bacteria | 54.613 H2O + 59.98 ATP + 0.001787 NAD + 4.5e-05 NADH + 0.000335 NADPH + 0.000112 NADP + 0.000168 CoA + 0.01128 NH3 + 0.000223 FAD + 0.000223 Pyridoxal phosphate + 0.000223 S-Adenosyl-L-methionine + 0.000279 Acetyl-CoA + 0.2557 L-Glutamate + 0.000223 Heme + 0.003008 Mn2+ + 0.5953 Glycine + 0.003008 Zn2+ + 0.4991 L-Alanine + 0.2091 GTP + 0.3334 L-Lysine + 0.2342 L-Aspartate + 0.000223 GSH + 0.00376 Sulfate + 0.2874 L-Arginine + 0.1298 CTP + 0.2557 L-Glutamine + 0.2097 L-Serine + 0.000223 TPP + 0.003008 Cu2+ + 0.1493 L-Methionine + 0.1401 UTP + 0.004512 Ca2+ + 0.05523 L-Tryptophan + 0.18 L-Phenylalanine + 0.134 L-Tyrosine + 3.1e-05 Malonyl-CoA + 9.8e-05 Succinyl-CoA + 0.08899 L-Cysteine + 0.000223 Tetrahydrofolate + 0.004512 Cl- + 0.4378 L-Leucine + 0.02481 dATP + 0.03327 Putrescine + 0.0921 L-Histidine + 0.000223 5-10-Methylenetetrahydrofolate + 0.2148 L-Proline + 0.2342 L-Asparagine + 0.003008 Co2+ + 0.4119 L-Valine + 0.2465 L-Threonine + 0.000223 10-Formyltetrahydrofolate + 0.000223 Chorismate + 0.000223 Riboflavin + 0.02561 dGTP + 0.007519 Mg + 0.006744 Spermidine + 0.2823 L-Isoleucine + 0.000223 5-Methyltetrahydrofolate + 0.02561 dCTP + 0.02481 TTP + 0.000223 Siroheme + 5.5e-05 Bactoprenyl diphosphate + 0.006767 Fe2+ + 0.006767 fe3 + 0.001345 two linked disacharide tripeptide murein units (uncrosslinked, middle of chain) + 0.000605 two disacharide linked murein units, tripeptide crosslinked tetrapeptide (A2pm->D-ala) (middle of chain) + 0.005381 two linked disacharide tetrapeptide murein units (uncrosslinked, middle of chain) + 0.005448 two disacharide linked murein units, tetrapeptide corsslinked tetrapeptide (A2pm->D-ala) (middle of chain) + 0.000673 three disacharide linked murein units (tetrapeptide crosslinked tetrapeptide (A2pm->D-ala) & tetrapeptide corsslinked tetrapeptide (A2pm->D-ala)) (middle of chain) → 59.81 ADP + 58.8062 Phosphate + 0.7498 PPi + 59.81 H+ + Biomass | cytosol | - | - | -
Acetamide amidohydrolase | H2O + Acetamide → NH3 + Acetate | cytosol | 3.5.1.4 | - | -
Acetyl-CoA:glycine C-acetyltransferase | CoA + 2-Amino-acetoacetate → Acetyl-CoA + Glycine | cytosol | 2.3.1.29 | - | -
Acetyl-CoA:maltose O-acetyltransferase | Acetyl-CoA + Maltose → CoA + Acetyl-maltose | cytosol | 2.3.1.79 | - | -
Acetyl-CoA:kanamycin-B N6'-acetyltransferase | Acetyl-CoA + Bekanamycin → CoA + H+ + N6'-Acetylkanamycin-B | cytosol | 2.3.1.82 | - | -
dTDP-4-acetamido-4,6-dideoxy-D-glucose:2-oxoglutarate | CoA + 2-Oxoglutarate + H+ + dTDP-4-acetamido-4,6-dideoxy-D-glucose ⇌ Acetyl-CoA + L-Glutamate + dTDP-4-oxo-6-deoxy-D-glucose | cytosol | 2.6.1.33 | - | -
KAS8 | 14 NADPH + Acetyl-CoA + 20 H+ + 7 Malonyl-CoA → 6 H2O + 14 NADP + 8 CoA + 7 CO2 + Palmitate | cytosol | 2.3.1.41 | - | -
b-ketoacyl synthetase (n-C14:0) | 12 NADPH + Acetyl-CoA + 17 H+ + 6 Malonyl-CoA → 5 H2O + 12 NADP + 7 CoA + 6 CO2 + Myristic acid | cytosol | 2.3.1.41 | - | -
Acyl-CoA:beta-D-galactoside 6-acetyltransferase | Acetyl-CoA + beta-D-Galactoside → CoA + 6-Acetyl-beta-D-galactoside | cytosol | 2.3.1.18 | - | -
Acetyl-CoA:carbon-dioxide ligase (ADP-forming) | Acetyl-CoA + Carboxybiotin-carboxyl-carrier protein → Malonyl-CoA + Holo-[carboxylase] | cytosol | 6.4.1.2 | - | -
KAS1 | 10 NADPH + 14 H+ + 5 Malonyl-CoA + Isobutyryl-CoA → 4 H2O + 10 NADP + 6 CoA + 5 CO2 + fa1 | cytosol | 2.3.1.41 | - | -
FACOAL140(ISO) | ATP + CoA + H+ + fa1 → PPi + AMP + fa1coa | cytosol | 6.2.1.3 | - | -
G3POA_BS | Glycerol-3-phosphate + 0.1 Palmitoyl-CoA + 0.03 strcoa + 0.03 Myristoyl-CoA + 0.07 fa11coa + 0.17 fa12coa + 0.01 fa1coa + 0.2 fa3coa + 0.34 fa4coa + 0.05 fa6coa ⇌ CoA + 0.01 1ag3p_BS | cytosol | 2.3.1.15 | - | -
glycerol-3-phosphate O-acyltransferase | Glycerol-3-phosphate + 0.1 Palmitoyl-CoA + 0.03 strcoa + 0.03 Myristoyl-CoA + 0.07 Iso-C17:0 CoA + 0.17 Anteiso-C17:0 CoA + 0.01 Iso-C14:0 CoA + 0.2 Iso-C15:0 CoA + 0.34 Anteiso-C15:0 CoA + 0.05 Iso-C16:0 CoA ⇌ CoA + 0.01 1ag3p_BS | cytosol | 2.3.1.15 | - | -
isotetradecanoyl-glycerol-3-phosphate O-acyltransferase | Glycerol-3-phosphate + fa1coa → CoA + 1-isotetradecanoyl-sn-glycerol 3-phosphate | cytosol | 2.3.1.15 | - | -
isotetradecanoyl-1-acylglycerol-3-phosphate O-acyltransferase | fa1coa + 1-isotetradecanoyl-sn-glycerol 3-phosphate → CoA + 1,2-diisotetradecanoyl-sn-glycerol 3-phosphate | cytosol | 2.3.1.51 | - | -
isotetradecanoyl-phosphatidate cytidylyltransferase | CTP + 1,2-diisotetradecanoyl-sn-glycerol 3-phosphate ⇌ PPi + CDP-1,2-diisotetradecanoylglycerol | cytosol | 2.7.7.41 | - | -
isotetradecanoyl-CDPdiacylglycerol-serine O-phosphatidyltransferase | L-Serine + CDP-1,2-diisotetradecanoylglycerol → CMP + H+ + Diisotetradecanoylphosphatidylserine | cytosol | 2.7.8.8 | - | -
isotetradecanoyl-CDPdiacylglycerol:sn-glycerol-3-phosphate 3-phosphatidyltransferase | Glycerol-3-phosphate + CDP-1,2-diisotetradecanoylglycerol → CMP + Diisotetradecanoylphosphatidylglycerophosphate | cytosol | 2.7.8.5 | - | -
fatty-acid--CoA ligase (Iso-C14:0) | ATP + CoA + H+ + fa1 → PPi + AMP + Iso-C14:0 CoA | cytosol | 6.2.1.3 | - | -
KAS11 | 12 NADPH + 17 H+ + 6 Malonyl-CoA + Isovaleryl-CoA → 5 H2O + 12 NADP + 7 CoA + 6 CO2 + fa11 | cytosol | 2.3.1.41 | - | -
FACOAL170(ISO) | ATP + CoA + H+ + fa11 → PPi + AMP + fa11coa | cytosol | 6.2.1.3 | - | -
isoheptadecanoyl-glycerol-3-phosphate O-acyltransferase | Glycerol-3-phosphate + fa11coa → CoA + 1-isoheptadecanoyl-sn-glycerol 3-phosphate | cytosol | 2.3.1.15 | - | -
isoheptadecanoyl-1-acylglycerol-3-phosphate O-acyltransferase | fa11coa + 1-isoheptadecanoyl-sn-glycerol 3-phosphate → CoA + 1,2-diisoheptadecanoyl-sn-glycerol 3-phosphate | cytosol | 2.3.1.51 | - | -
isoheptadecanoyl-phosphatidate cytidylyltransferase | CTP + 1,2-diisoheptadecanoyl-sn-glycerol 3-phosphate ⇌ PPi + CDP-1,2-diisoheptadecanoylglycerol | cytosol | 2.7.7.41 | - | -
isoheptadecanoyl-CDPdiacylglycerol-serine O-phosphatidyltransferase | L-Serine + CDP-1,2-diisoheptadecanoylglycerol → CMP + H+ + Diisoheptadecanoylphosphatidylserine | cytosol | 2.7.8.8 | - | -
isoheptadecanoyl-CDPdiacylglycerol:sn-glycerol-3-phosphate 3-phosphatidyltransferase | Glycerol-3-phosphate + CDP-1,2-diisoheptadecanoylglycerol → CMP + Diisoheptadecanoylphosphatidylglycerophosphate | cytosol | 2.7.8.5 | - | -
fatty-acid--CoA ligase (Iso-C17:0) | ATP + CoA + H+ + fa11 → PPi + AMP + Iso-C17:0 CoA | cytosol | 6.2.1.3 | - | -
KAS12 | 12 NADPH + 17 H+ + 6 Malonyl-CoA + 2-Methylbutyryl-CoA → 5 H2O + 12 NADP + 7 CoA + 6 CO2 + fa12 | cytosol | 2.3.1.41 | - | -
FACOAL170(anteiso) | ATP + CoA + H+ + fa12 → PPi + AMP + fa12coa | cytosol | 6.2.1.3 | - | -
anteisoheptadecanoyl-glycerol-3-phosphate O-acyltransferase | Glycerol-3-phosphate + fa12coa → CoA + 1-anteisoheptadecanoyl-sn-glycerol 3-phosphate | cytosol | 2.3.1.15 | - | -
anteisoheptadecanoyl-1-acylglycerol-3-phosphate O-acyltransferase | fa12coa + 1-anteisoheptadecanoyl-sn-glycerol 3-phosphate → CoA + 1,2-dianteisoheptadecanoyl-sn-glycerol 3-phosphate | cytosol | 2.3.1.51 | - | -
anteisoheptadecanoyl-phosphatidate cytidylyltransferase | CTP + 1,2-dianteisoheptadecanoyl-sn-glycerol 3-phosphate ⇌ PPi + CDP-1,2-dianteisoheptadecanoylglycerol | cytosol | 2.7.7.41 | - | -
anteisoheptadecanoyl-CDPdiacylglycerol-serine O-phosphatidyltransferase | L-Serine + CDP-1,2-dianteisoheptadecanoylglycerol → CMP + H+ + Dianteisoheptadecanoylphosphatidylserine | cytosol | 2.7.8.8 | - | -
anteisoheptadecanoyl-CDPdiacylglycerol:sn-glycerol-3-phosphate 3-phosphatidyltransferase | Glycerol-3-phosphate + CDP-1,2-dianteisoheptadecanoylglycerol → CMP + Dianteisoheptadecanoylphosphatidylglycerophosphate | cytosol | 2.7.8.5 | - | -
fatty-acid--CoA ligase (anteiso-C17:0) | ATP + CoA + H+ + fa12 → PPi + AMP + Anteiso-C17:0 CoA | cytosol | 6.2.1.3 | - | -
KAS3 | 10 NADPH + 14 H+ + 5 Malonyl-CoA + Isovaleryl-CoA → 4 H2O + 10 NADP + 6 CoA + 5 CO2 + fa3 | cytosol | 2.3.1.41 | - | -
FACOAL150(ISO) | ATP + CoA + H+ + fa3 → PPi + AMP + fa3coa | cytosol | 6.2.1.3 | - | -
isopentadecanoyl-glycerol-3-phosphate O-acyltransferase | Glycerol-3-phosphate + fa3coa → CoA + 1-isopentadecanoyl-sn-glycerol 3-phosphate | cytosol | 2.3.1.15 | - | -
isopentadecanoyl-1-acylglycerol-3-phosphate O-acyltransferase | fa3coa + 1-isopentadecanoyl-sn-glycerol 3-phosphate → CoA + 1,2-diisopentadecanoyl-sn-glycerol 3-phosphate | cytosol | 2.3.1.51 | - | -
isopentadecanoyl-phosphatidate cytidylyltransferase | CTP + 1,2-diisopentadecanoyl-sn-glycerol 3-phosphate ⇌ PPi + CDP-1,2-diisopentadecanoylglycerol | cytosol | 2.7.7.41 | - | -
isopentadecanoyl-CDPdiacylglycerol-serine O-phosphatidyltransferase | L-Serine + CDP-1,2-diisopentadecanoylglycerol → CMP + H+ + Diisopentadecanoylphosphatidylserine | cytosol | 2.7.8.8 | - | -
isopentadecanoyl-CDPdiacylglycerol:sn-glycerol-3-phosphate 3-phosphatidyltransferase | Glycerol-3-phosphate + CDP-1,2-diisopentadecanoylglycerol → CMP + Diisopentadecanoylphosphatidylglycerophosphate | cytosol | 2.7.8.5 | - | -
fatty-acid--CoA ligase (Iso-C15:0) | ATP + CoA + H+ + fa3 → PPi + AMP + Iso-C15:0 CoA | cytosol | 6.2.1.3 | - | -
KAS4 | 10 NADPH + 14 H+ + 5 Malonyl-CoA + 2-Methylbutyryl-CoA → 4 H2O + 10 NADP + 6 CoA + 5 CO2 + fa4 | cytosol | 2.3.1.41 | - | -
FACOAL150(anteiso) | ATP + CoA + H+ + fa4 → PPi + AMP + fa4coa | cytosol | 6.2.1.3 | - | -
anteisopentadecanoyl-glycerol-3-phosphate O-acyltransferase | Glycerol-3-phosphate + fa4coa → CoA + 1-anteisopentadecanoyl-sn-glycerol 3-phosphate | cytosol | 2.3.1.15 | - | -
anteisopentadecanoyl-1-acylglycerol-3-phosphate O-acyltransferase | fa4coa + 1-anteisopentadecanoyl-sn-glycerol 3-phosphate → CoA + 1,2-dianteisopentadecanoyl-sn-glycerol 3-phosphate | cytosol | 2.3.1.51 | - | -
anteisopentadecanoyl-phosphatidate cytidylyltransferase | CTP + 1,2-dianteisopentadecanoyl-sn-glycerol 3-phosphate ⇌ PPi + CDP-1,2-dianteisopentadecanoylglycerol | cytosol | 2.7.7.41 | - | -
anteisopentadecanoyl-CDPdiacylglycerol-serine O-phosphatidyltransferase | L-Serine + CDP-1,2-dianteisopentadecanoylglycerol → CMP + H+ + Dianteisopentadecanoylphosphatidylserine | cytosol | 2.7.8.8 | - | -
anteisopentadecanoyl-CDPdiacylglycerol:sn-glycerol-3-phosphate 3-phosphatidyltransferase | Glycerol-3-phosphate + CDP-1,2-dianteisopentadecanoylglycerol → CMP + Dianteisopentadecanoylphosphatidylglycerophosphate | cytosol | 2.7.8.5 | - | -
fatty-acid--CoA ligase (anteiso-C15:0) | ATP + CoA + H+ + fa4 → PPi + AMP + Anteiso-C15:0 CoA | cytosol | 6.2.1.3 | - | -
KAS6 | 12 NADPH + 17 H+ + 6 Malonyl-CoA + Isobutyryl-CoA → 5 H2O + 12 NADP + 7 CoA + 6 CO2 + fa6 | cytosol | 2.3.1.41 | - | -
FACOAL160(ISO) | ATP + CoA + H+ + fa6 → PPi + AMP + fa6coa | cytosol | 6.2.1.3 | - | -
isohexadecanoyl-glycerol-3-phosphate O-acyltransferase | Glycerol-3-phosphate + fa6coa → CoA + 1-isohexadecanoyl-sn-glycerol 3-phosphate | cytosol | 2.3.1.15 | - | -
isohexadecanoyl-1-acylglycerol-3-phosphate O-acyltransferase | fa6coa + 1-isohexadecanoyl-sn-glycerol 3-phosphate → CoA + 1,2-diisohexadecanoyl-sn-glycerol 3-phosphate | cytosol | 2.3.1.51 | - | -
isohexadecanoyl-phosphatidate cytidylyltransferase | CTP + 1,2-diisohexadecanoyl-sn-glycerol 3-phosphate ⇌ PPi + CDP-1,2-diisohexadecanoylglycerol | cytosol | 2.7.7.41 | - | -
isohexadecanoyl-CDPdiacylglycerol-serine O-phosphatidyltransferase | L-Serine + CDP-1,2-diisohexadecanoylglycerol → CMP + H+ + Diisohexadecanoylphosphatidylserine | cytosol | 2.7.8.8 | - | -
isohexadecanoyl-CDPdiacylglycerol:sn-glycerol-3-phosphate 3-phosphatidyltransferase | Glycerol-3-phosphate + CDP-1,2-diisohexadecanoylglycerol → CMP + Diisohexadecanoylphosphatidylglycerophosphate | cytosol | 2.7.8.5 | - | -
fatty-acid--CoA ligase (Iso-C16:0) | ATP + CoA + H+ + fa6 → PPi + AMP + Iso-C16:0 CoA | cytosol | 6.2.1.3 | - | -
fatty acyl-CoA synthase (n-C8:0CoA), lumped reaction | 6 NADPH + Acetyl-CoA + 9 H+ + 3 Malonyl-CoA → 3 H2O + 6 NADP + 3 CoA + 3 CO2 + Octanoyl-CoA | cytosol | 2.3.1.86 | - | -
fatty acyl-CoA synthase (n-C10:0CoA) | 2 NADPH + 3 H+ + Malonyl-CoA + Octanoyl-CoA → H2O + 2 NADP + CoA + CO2 + Decanoyl-CoA | cytosol | 2.3.1.86 | - | -
fatty-acyl-CoA synthase (n-C12:0CoA) | 2 NADPH + 3 H+ + Malonyl-CoA + Decanoyl-CoA → H2O + 2 NADP + CoA + CO2 + Lauroyl-CoA | cytosol | 2.3.1.86 | - | -
fatty-acyl-CoA synthase (n-C14:0CoA) | 2 NADPH + 3 H+ + Malonyl-CoA + Lauroyl-CoA → H2O + 2 NADP + CoA + CO2 + Myristoyl-CoA | cytosol | 2.3.1.86 | - | -
fatty-acyl-CoA synthase (n-C16:0CoA) | 2 NADPH + 3 H+ + Malonyl-CoA + Myristoyl-CoA → H2O + 2 NADP + CoA + CO2 + Palmitoyl-CoA | cytosol | 2.3.1.86 | - | -
fatty-acyl-CoA synthase (n-C18:0CoA) | 2 NADPH + 3 H+ + Malonyl-CoA + Palmitoyl-CoA → H2O + 2 NADP + CoA + CO2 + strcoa | cytosol | 2.3.1.86 | - | -
stearoyl-1-acylglycerol-3-phosphate O-acyltransferase | strcoa + 1-octadecanoyl-sn-glycerol 3-phosphate → CoA + 1,2-dioctadecanoyl-sn-glycerol 3-phosphate | cytosol | 2.3.1.51 | - | -
CDP-diacylglycerol synthetase (n-C18:0) | CTP + 1,2-dioctadecanoyl-sn-glycerol 3-phosphate ⇌ PPi + CDP-1,2-dioctadecanoylglycerol | cytosol | 2.7.7.41 | - | -
Phosphatidylglycerol synthase (n-C18:0) | Glycerol-3-phosphate + CDP-1,2-dioctadecanoylglycerol ⇌ CMP + Phosphatidylglycerophosphate dioctadecanoyl | cytosol | 2.7.8.5 | - | -
Phosphatidylserine syntase (n-C18:0) | L-Serine + CDP-1,2-dioctadecanoylglycerol → CMP + H+ + phosphatidylserine dioctadecanoyl | cytosol | 2.7.8.8 | - | -
palmitoyl-glycerol-3-phosphate O-acyltransferase | Glycerol-3-phosphate + Palmitoyl-CoA → CoA + 1-hexadecanoyl-sn-glycerol 3-phosphate | cytosol | 2.3.1.15 | - | -
1-hexadecanoyl-sn-glycerol 3-phosphate O-acyltransferase (n-C16:0) | Palmitoyl-ACP + 1-hexadecanoyl-sn-glycerol 3-phosphate → ACP + 1,2-dihexadecanoyl-sn-glycerol 3-phosphate | cytosol | 2.3.1.51 | - | -
1-tetradec-7-enoyl-sn-glycerol 3-phosphate O-acyltransferase (n-C14:1) | Tetradecenoyl-ACP + 1-tetradec-7-enoyl-sn-glycerol 3-phosphate ⇌ ACP + 1,2-ditetradec-7-enoyl-sn-glycerol 3-phosphate | cytosol | 2.3.1.51 | - | -
1-octadec-7-enoyl-sn-glycerol 3-phosphate O-acyltransferase (n-C18:1) | Octadecenoyl-ACP + 1-octadec-11-enoyl-sn-glycerol 3-phosphate ⇌ ACP + 1,2-dioctadec-11-enoyl-sn-glycerol 3-phosphate | cytosol | 2.3.1.51 | - | -
glycerol-3-phosphate acyltransferase (C14:1) | Glycerol-3-phosphate + Tetradecenoyl-ACP ⇌ ACP + 1-tetradec-7-enoyl-sn-glycerol 3-phosphate | cytosol | 2.3.1.15 | - | -
glycerol-3-phosphate acyltransferase (C18:1) | Glycerol-3-phosphate + Octadecenoyl-ACP ⇌ ACP + 1-octadec-11-enoyl-sn-glycerol 3-phosphate | cytosol | 2.3.1.15 | - | -
b-ketoacyl synthetase (Iso-C13:0) | 6 NADPH + 9 H+ + 3 Malonyl-acyl-carrierprotein- + Iso-C7:0 ACP ⇌ 3 H2O + 6 NADP + 3 CO2 + 3 ACP + Iso-C13:0 ACP | cytosol | 2.3.1.41 | - | -
b-ketoacyl synthetase (Iso-C14:0) | 8 NADPH + 12 H+ + 4 Malonyl-acyl-carrierprotein- + Iso-C6:0 ACP ⇌ 4 H2O + 8 NADP + 4 CO2 + 4 ACP + Iso-C14:0 ACP | cytosol | 2.3.1.41 | - | -
b-ketoacyl synthetase (Iso-C15:0) | 8 NADPH + 12 H+ + 4 Malonyl-acyl-carrierprotein- + Iso-C7:0 ACP ⇌ 4 H2O + 8 NADP + 4 CO2 + 4 ACP + iso-C15:0 ACP | cytosol | 2.3.1.41 | - | -
b-ketoacyl synthetase (C15:0) | 10 NADPH + 15 H+ + 5 Malonyl-acyl-carrierprotein- + Fatty Acid (n-C5:0 ACP) ⇌ 5 H2O + 10 NADP + 5 CO2 + 5 ACP + pentadecanoyl-ACP (n-C15:0ACP) | cytosol | 2.3.1.41 | - | -
b-ketoacyl synthetase (Iso-C16:0) | 10 NADPH + 15 H+ + 5 Malonyl-acyl-carrierprotein- + Iso-C6:0 ACP ⇌ 5 H2O + 10 NADP + 5 CO2 + 5 ACP + Iso-C16:0 ACP | cytosol | 2.3.1.41 | - | -
b-ketoacyl synthetase (Iso-C17:0) | 10 NADPH + 15 H+ + 5 Malonyl-acyl-carrierprotein- + Iso-C7:0 ACP ⇌ 5 H2O + 10 NADP + 5 CO2 + 5 ACP + Iso-C17:0 ACP | cytosol | 2.3.1.41 | - | -
b-ketoacyl synthetase (C17:0) | 12 NADPH + 18 H+ + 6 Malonyl-acyl-carrierprotein- + Fatty Acid (n-C5:0 ACP) ⇌ 6 H2O + 12 NADP + 6 CO2 + 6 ACP + heptadecanoyl-ACP (n-C17:0ACP) | cytosol | 2.3.1.41 | - | -
CDP-diacylglycerol synthetase (n-C18:1) | CTP + 1,2-dioctadec-11-enoyl-sn-glycerol 3-phosphate ⇌ PPi + CDP-1,2-dioctadec-11-enoylglycerol | cytosol | 2.7.7.41 | - | -
Phosphatidylglycerol synthase (n-C18:1) | Glycerol-3-phosphate + CDP-1,2-dioctadec-11-enoylglycerol ⇌ CMP + Phosphatidylglycerophosphate dioctadec-11-enoyl | cytosol | 2.7.8.5 | - | -
Phosphatidylserine syntase (n-C18:1) | L-Serine + CDP-1,2-dioctadec-11-enoylglycerol → CMP + H+ + phosphatidylserine dioctadec-11-enoyl | cytosol | 2.7.8.8 | - | -
CDP-diacylglycerol synthetase (n-C14:1) | CTP + 1,2-ditetradec-7-enoyl-sn-glycerol 3-phosphate ⇌ PPi + CDP-1,2-ditetradec-7-enoylglycerol | cytosol | 2.7.7.41 | - | -
Phosphatidylglycerol synthase (n-C14:1) | Glycerol-3-phosphate + CDP-1,2-ditetradec-7-enoylglycerol ⇌ CMP + Phosphatidylglycerophosphate ditetradec-7-enoyl | cytosol | 2.7.8.5 | - | -
Phosphatidylserine syntase (n-C14:1) | L-Serine + CDP-1,2-ditetradec-7-enoylglycerol → CMP + H+ + phosphatidylserine ditetradec-7-enoyl | cytosol | 2.7.8.8 | - | -
CDP-diacylglycerol synthetase (n-C16:0) | CTP + 1,2-dihexadecanoyl-sn-glycerol 3-phosphate ⇌ PPi + CDP-1,2-dihexadecanoylglycerol | cytosol | 2.7.7.41 | - | -
Phosphatidylglycerol synthase (n-C16:0) | Glycerol-3-phosphate + CDP-1,2-dihexadecanoylglycerol → CMP + Phosphatidylglycerophosphate dihexadecanoyl | cytosol | 2.7.8.5 | - | -
Phosphatidylserine syntase (n-C16:0) | L-Serine + CDP-1,2-dihexadecanoylglycerol → CMP + H+ + phosphatidylserine dihexadecanoyl | cytosol | 2.7.8.8 | - | -
palmitoyl-1-acylglycerol-3-phosphate O-acyltransferase | Palmitoyl-CoA + 1-hexadecanoyl-sn-glycerol 3-phosphate → CoA + 1,2-dihexadecanoyl-sn-glycerol 3-phosphate | cytosol | 2.3.1.51 | - | -
myristoyl-glycerol-3-phosphate O-acyltransferase | Glycerol-3-phosphate + Myristoyl-CoA → CoA + 1-tetradecanoyl-sn-glycerol 3-phosphate | cytosol | 2.3.1.15 | - | -
1-tetradecanoyl-sn-glycerol 3-phosphate O-acyltransferase (n-C14:0) | Myristoyl-ACP + 1-tetradecanoyl-sn-glycerol 3-phosphate → ACP + 1,2-ditetradecanoyl-sn-glycerol 3-phosphate | cytosol | 2.3.1.51 | - | -
CDP-diacylglycerol synthetase (n-C14:0) | CTP + 1,2-ditetradecanoyl-sn-glycerol 3-phosphate ⇌ PPi + CDP-1,2-ditetradecanoylglycerol | cytosol | 2.7.7.41 | - | -
Phosphatidylglycerol synthase (n-C14:0) | Glycerol-3-phosphate + CDP-1,2-ditetradecanoylglycerol ⇌ CMP + Phosphatidylglycerophosphate ditetradecanoyl | cytosol | 2.7.8.5 | - | -
Phosphatidylserine syntase (n-C14:0) | L-Serine + CDP-1,2-ditetradecanoylglycerol → CMP + H+ + phosphatidylserine ditetradecanoyl | cytosol | 2.7.8.8 | - | -
myristoyl-1-acylglycerol-3-phosphate O-acyltransferase | Myristoyl-CoA + 1-tetradecanoyl-sn-glycerol 3-phosphate → CoA + 1,2-ditetradecanoyl-sn-glycerol 3-phosphate | cytosol | 2.3.1.51 | - | -
b-ketoacyl synthetase (Anteiso-C17:1) | 11 NADPH + 16 H+ + 6 Malonyl-CoA + 2-Methylbutyryl-CoA ⇌ 5 H2O + 11 NADP + 7 CoA + 6 CO2 + Fatty acid (Anteiso-C17:1) | cytosol | 2.3.1.41 | - | -
fatty-acid--CoA ligase (anteiso-C17:1) | ATP + CoA + Fatty acid (Anteiso-C17:1) → PPi + AMP + Anteiso-C17:1 CoA | cytosol | 6.2.1.3 | - | -
b-ketoacyl synthetase (n-C18:0) | 16 NADPH + Acetyl-CoA + 23 H+ + 8 Malonyl-CoA → 7 H2O + 16 NADP + 9 CoA + 8 CO2 + ocdca | cytosol | 2.3.1.41 | - | -
fatty-acid-CoA ligase (octadecanoate transport via vectoral Co-A coupling) | ATP + CoA + H+ + ocdca → PPi + AMP + strcoa | cytosol | 6.2.1.3 | - | -
b-ketoacyl synthetase (n-C18:1) | 15 NADPH + Acetyl-CoA + 22 H+ + 8 Malonyl-CoA → 7 H2O + 15 NADP + 9 CoA + 8 CO2 + octadecenoate | cytosol | 2.3.1.41 | - | -
fatty-acid-CoA ligase (octadecenoate transport via vectoral Co-A coupling) | ATP + CoA + H+ + octadecenoate → PPi + AMP + Octadecenoyl-CoA | cytosol | 6.2.1.3 | - | -
b-ketoacyl synthetase (Iso-C16:1) | 11 NADPH + 16 H+ + 6 Malonyl-CoA + Isobutyryl-CoA ⇌ 5 H2O + 11 NADP + 7 CoA + 6 CO2 + Fatty acid (Iso-C16:1) | cytosol | 2.3.1.41 | - | -
fatty-acid--CoA ligase (Iso-C16:1) | ATP + CoA + Fatty acid (Iso-C16:1) → PPi + AMP + Iso-C16:1 CoA | cytosol | 6.2.1.3 | - | -
b-ketoacyl synthetase (n-C16:1) | 13 NADPH + Acetyl-CoA + 19 H+ + 7 Malonyl-CoA → 6 H2O + 13 NADP + 8 CoA + 7 CO2 + hexadecenoate | cytosol | 2.3.1.41 | - | -
fatty-acid-CoA ligase (hexadecenoate transport via vectoral Co-A coupling) | ATP + CoA + H+ + hexadecenoate → PPi + AMP + Hexadecenoyl-CoA | cytosol | 6.2.1.3 | - | -
b-ketoacyl synthetase (Iso-C17:1) | 11 NADPH + 16 H+ + 6 Malonyl-CoA + Isovaleryl-CoA ⇌ 5 H2O + 11 NADP + 7 CoA + 6 CO2 + Fatty acid (Iso-C17:1) | cytosol | 2.3.1.41 | - | -
fatty-acid--CoA ligase (Iso-C17:1) | ATP + CoA + Fatty acid (Iso-C17:1) → PPi + AMP + Iso-C17:1 CoA | cytosol | 6.2.1.3 | - | -
biotin-carboxyl-carrier-protein:carbon-dioxide ligase (ADP-forming) | ATP + H2CO3 + Holo-[carboxylase] ⇌ ADP + Phosphate + H+ + Carboxybiotin-carboxyl-carrier protein | cytosol | 6.3.4.14 | - | -
D-glucose O-acetyltransferase | Acetyl-CoA + D-Glucose → CoA + 6-Acetyl-D-glucose | cytosol | 2.3.1.79 | - | -
10-Formyltetrahydrofolate:L-glutamate ligase (ADP-forming) | ATP + L-Glutamate + 10-Formyltetrahydrofolate → ADP + Phosphate + H+ + 10-Formyl-THF-L-glutamate | cytosol | 6.3.2.12, 6.3.2.17 | - | -
10-Formyltetrahydrofolyl L-glutamate:L-glutamate gamma-ligase | ATP + L-Glutamate + 10-Formyl-THF-L-glutamate → ADP + Phosphate + H+ + 10-Formyl-THF-polyglutamate | cytosol | 6.3.2.17 | - | -
glycine-cleavage complex (lipoamide), mitochondrial | Glycine + H+ + Lipoamide ⇌ CO2 + S-aminomethyldihydrolipoamide | cytosol | 1.4.4.2 | - | -
glycine-cleavage system (lipoamide) irreversible, mitochondrial | Tetrahydrofolate + S-aminomethyldihydrolipoamide ⇌ NH3 + 5-10-Methylenetetrahydrofolate + Dihydrolipoamide | cytosol | 2.1.2.10 | - | -
5-Methyltetrahyfrofolate:(acceptor) oxidoreductase | 5-10-Methylenetetrahydrofolate + FADH2 ⇌ FAD + 5-Methyltetrahydrofolate | cytosol | 1.5.1.20, 1.7.99.5 | - | -
5,10-Methylenetetrahydrofolate:tRNA-UpsiC | 5-10-Methylenetetrahydrofolate + FADH2 + tRNA UpsiC → FAD + Tetrahydrofolate + tRNA TpsiC | cytosol | 2.1.1.74 | - | -
TMDSf | 5-10-Methylenetetrahydrofolate + dUMP + FMNH2 ⇌ FMN + Tetrahydrofolate + dTMP | cytosol | 2.1.1.45 | - | -
PDH2 | CoA + Pyruvate + FMN + H+ → CO2 + Acetyl-CoA + FMNH2 | cytosol | 1.2.7.1 | - | -
Dihydrolipoamide:NAD+ oxidoreductase | NAD + Dihydrolipoamide ⇌ NADH + H+ + Lipoamide | cytosol | 1.8.1.4 | - | -
thiazole phosphate synthesis (xylulose 5-phosphate), yeast-specific | Glycine + H+ + L-Cysteine + D-Xylulose5-phosphate + O-Acetyl-L-homoserine → 3 H2O + CO2 + NH3 + Pyruvate + Acetate + GABA + 4-Methyl-5--2-phosphoethyl-thiazole | cytosol | - | - | -
2-Acetolactate pyruvate-lyase (carboxylating) | TPP + ALCTT ⇌ Pyruvate + 2-Hydroxyethyl-ThPP | cytosol | 2.2.1.6 | - | -
rxn05938 | CoA + Pyruvate + Oxidizedferredoxin → CO2 + Acetyl-CoA + H+ + Reducedferredoxin | cytosol | 1.2.7.1 | - | -
Ferredoxin:NADP+ oxidoreductase | NADP + H+ + Reducedferredoxin ⇌ NADPH + Oxidizedferredoxin | cytosol | 1.18.1.2 | - | -
Reduced ferredoxin:H+ oxidoreductase | 2 Oxidizedferredoxin + H2 → 2 H+ + 2 Reducedferredoxin | cytosol | 1.12.7.2 | - | -
2-oxoglutarate synthase (rev) | CO2 + H+ + Succinyl-CoA + Reducedferredoxin ⇌ CoA + 2-Oxoglutarate + Oxidizedferredoxin | cytosol | 1.2.7.3 | - | -
Oxalosuccinate:NADP+ oxidoreductase (decarboxylating) | NADPH + CO2 + 2-Oxoglutarate → NADP + 2 H+ + Oxalosuccinate | cytosol | 1.1.1.42 | - | -
2-oxobutanoate:ferredoxin 2-oxidoreductase (CoA-propionylating) | CoA + 2-Oxobutyrate + Oxidizedferredoxin ⇌ CO2 + H+ + Propionyl-CoA + Reducedferredoxin | cytosol | 1.2.7.1, 1.2.7.2 | - | -
rxn90004 | Pyruvate + dCTP ⇌ Phosphoenolpyruvate + dCDP | cytosol | 2.7.1.40 | - | -
CTP:pyruvate O2-phosphotransferase | Phosphoenolpyruvate + CDP → Pyruvate + CTP | cytosol | 2.7.1.40 | - | -
rxn90005 | Pyruvate + TTP ⇌ Phosphoenolpyruvate + dTDP | cytosol | 2.7.1.40 | - | -
UTP:pyruvate O2-phosphotransferase | UDP + Phosphoenolpyruvate → Pyruvate + UTP | cytosol | 2.7.1.40 | - | -
UDP-N-acetylglucosamine diphosphorylase | UTP + N-Acetyl-D-glucosamine1-phosphate ⇌ PPi + UDP-N-acetyl-D-galactosamine | cytosol | 2.7.7.23 | - | -
UDP-N-acetyl-D-galactosamine pyrophosphohydrolase (periplasm) | H2O + UDP-N-acetyl-D-galactosamine → UMP + N-Acetyl-D-galactosamine 1-phosphate | cytosol | 3.6.1.45 | - | -
UDPMurAc(oyl-L-Ala-D-gamma-Glu-L-Lys-D-Ala-D-Ala):undecaprenyl- | Undecaprenylphosphate + UDP-N-acetylmuramoyl-L-alanyl-D-glutamyl-L-lysyl-D-alanyl-D-alanine ⇌ UMP + N-acetylmuramoyl-L-alanyl-D-glutamyl-L-lysyl-D-alanyl-D-alanine-diphosphoundecaprenol | cytosol | 2.7.8.13 | - | -
UDP-N-acetylglucosamine-N-acetylmuramyl-(pentapeptide)pyrophosphoryl-undecaprenol N-acetylglucosamine transferase | UDP-N-acetylglucosamine + N-acetylmuramoyl-L-alanyl-D-glutamyl-L-lysyl-D-alanyl-D-alanine-diphosphoundecaprenol ⇌ UDP + Undecaprenyl-diphospho-N-acetylmuramoyl-(N-acetylglucosamine)-L-alanyl-D-glutamyl-L-lysyl-D-alanyl-D-alanine | cytosol | 2.4.1.227 | - | -
Undecaprenyl-diphospho-N-acetylmuramoyl-(N-acetylglucosamine)- | ATP + NH3 + Undecaprenyl-diphospho-N-acetylmuramoyl-(N-acetylglucosamine)-L-alanyl-D-glutamyl-L-lysyl-D-alanyl-D-alanine → ADP + Phosphate + H+ + Undecaprenyl-diphospho-N-acetylmuramoyl-(N-acetylglucosamine)-L-alanyl-D-glutaminyl-L-lysyl-D-alanyl-D-alanine | cytosol | 6.3.1.2 | - | -
ITP:pyruvate O2-phosphotransferase | Phosphoenolpyruvate + IDP → Pyruvate + ITP | cytosol | 2.7.1.40 | - | -
adentylate kinase (ITP) | AMP + ITP ⇌ ADP + IDP | cytosol | 2.7.4.3 | - | -
CTP:N-acylneuraminate cytidylyltransferase | CTP + N-Acylneuraminate → PPi + CMP-N-acylneuraminate | cytosol | 2.7.7.43 | - | -
CDP-diacylglycerol synthetase (n-C12:0) | CTP + 1,2-didodecanoyl-sn-glycerol 3-phosphate ⇌ PPi + CDP-1,2-didodecanoylglycerol | cytosol | 2.7.7.41 | - | -
Phosphatidylglycerol synthase (n-C12:0) | Glycerol-3-phosphate + CDP-1,2-didodecanoylglycerol ⇌ CMP + Phosphatidylglycerophosphate didodecanoyl | cytosol | 2.7.8.5 | - | -
Phosphatidylserine syntase (n-C12:0) | L-Serine + CDP-1,2-didodecanoylglycerol → CMP + H+ + phosphatidylserine didodecanoyl | cytosol | 2.7.8.8 | - | -
CDP-diacylglycerol synthetase (n-C16:1) | CTP + 1,2-dihexadec-9-enoyl-sn-glycerol 3-phosphate ⇌ PPi + CDP-1,2-dihexadec-9-enoylglycerol | cytosol | 2.7.7.41 | - | -
Phosphatidylglycerol synthase (n-C16:1) | Glycerol-3-phosphate + CDP-1,2-dihexadec-9-enoylglycerol ⇌ CMP + Phosphatidylglycerophosphate dihexadec-9-enoyl | cytosol | 2.7.8.5 | - | -
Phosphatidylserine syntase (n-C16:1) | L-Serine + CDP-1,2-dihexadec-9-enoylglycerol → CMP + H+ + phosphatidylserine dihexadec-9-enoyl | cytosol | 2.7.8.8 | - | -
ribonucleoside-triphosphate reductase (CTP) (flavodoxin) | CTP + flavodoxin (reduced) ⇌ H2O + dCTP + flavodoxin (oxidized) | cytosol | - | - | -
flavodoxin reductase (NADPH) | NADPH + H+ + flavodoxin (oxidized) ⇌ NADP + flavodoxin (reduced) | cytosol | 1.18.1.2 | - | -
ribonucleoside-triphosphate reductase (ATP) (flavodoxin) | ATP + flavodoxin (reduced) ⇌ H2O + dATP + flavodoxin (oxidized) | cytosol | - | - | -
rxn90003 | H+ + dATP + 3-Phosphoglycerate ⇌ dADP + 1,3-Bisphospho-D-glycerate | cytosol | 2.7.2.3 | - | -
rxn90002 | H+ + 3-Phosphoglycerate + dGTP ⇌ 1,3-Bisphospho-D-glycerate + dGDP | cytosol | 2.7.2.3 | - | -
phosphopantothenate-cysteine ligase | CTP + L-Cysteine + 4-phosphopantothenate → Phosphate + H+ + CDP + (R)-4'-Phosphopantothenoyl-L-cysteine | cytosol | 6.3.2.5 | - | -
(S)-2-Aceto-2-hydroxybutanoate pyruvate-lyase (carboxylating) | 2-Oxobutyrate + 2-Hydroxyethyl-ThPP → TPP + 2-Aceto-2-hydroxybutanoate | cytosol | 2.2.1.6 | - | -
D-xylulose-5-phosphate:thiamin diphosphate | TPP + D-Xylulose5-phosphate ⇌ Glyceraldehyde3-phosphate + 2-(1,2-Dihydroxyethyl)-TPP | cytosol | 2.2.1.1, 2.2.1.3 | - | -
D-Sedoheptulose-7-phosphate:thiamin diphosphate | TPP + Sedoheptulose7-phosphate ⇌ ribose-5-phosphate + 2-(1,2-Dihydroxyethyl)-TPP | cytosol | 2.2.1.1 | - | -
thiamin diphosphatase, extracellular | 2 H2O + TPP → 2 Phosphate + 2 H+ + Thiamin | cytosol | 3.1.3.2 | - | -
D-Glucose-6-phosphate ketol-isomerase | D-glucose-6-phosphate ⇌ D-fructose-6-phosphate | cytosol | 5.3.1.9 | - | -
Pyrophosphate:D-fructose-6-phosphate 1-phosphotransferase | PPi + D-fructose-6-phosphate → Phosphate + H+ + D-fructose-1,6-bisphosphate | cytosol | 2.7.1.90 | - | -
D-Mannose-6-phosphate ketol-isomerase | D-mannose-6-phosphate ⇌ D-fructose-6-phosphate | cytosol | 5.3.1.8 | - | -
Glycerophosphodiester glycerophosphohydrolase | H2O + Glycerophosphodiester → Alcohol + Glycerol-3-phosphate | cytosol | 3.1.4.46 | - | -
thiol-containing-reductant:hydroperoxide oxidoreductase | H2O + Alcohol + R-S-S-R → 2 RSH + ROOH | cytosol | 1.11.1.15 | - | -
thiol-containing-reductant:hydroperoxide oxidoreductase | 2 RSH + ROOH ⇌ H2O + ROH + R-S-S-R | cytosol | 1.11.1.15 | - | -
glycerol-3-phosphate acyltransferase (C12:0) | Glycerol-3-phosphate + Dodecanoyl-ACP → ACP + 1-dodecanoyl-sn-glycerol 3-phosphate | cytosol | 2.3.1.15 | - | -
1-tetradecanoyl-sn-glycerol 3-phosphate O-acyltransferase (n-C12:0) | Dodecanoyl-ACP + 1-dodecanoyl-sn-glycerol 3-phosphate → ACP + 1,2-didodecanoyl-sn-glycerol 3-phosphate | cytosol | 2.3.1.51 | - | -
glycerol-3-phosphate acyltransferase (C14:0) | Glycerol-3-phosphate + Myristoyl-ACP → ACP + 1-tetradecanoyl-sn-glycerol 3-phosphate | cytosol | 2.3.1.15 | - | -
glycerol-3-phosphate acyltransferase (C16:0) | Glycerol-3-phosphate + Palmitoyl-ACP → ACP + 1-hexadecanoyl-sn-glycerol 3-phosphate | cytosol | 2.3.1.15 | - | -
glycerol-3-phosphate acyltransferase (C16:1) | Glycerol-3-phosphate + Hexadecenoyl-ACP → ACP + 1-hexadec-9-enoyl-sn-glycerol 3-phosphate | cytosol | 2.3.1.15 | - | -
1-hexadec-7-enoyl-sn-glycerol 3-phosphate O-acyltransferase (n-C16:1) | Hexadecenoyl-ACP + 1-hexadec-9-enoyl-sn-glycerol 3-phosphate → ACP + 1,2-dihexadec-9-enoyl-sn-glycerol 3-phosphate | cytosol | 2.3.1.51 | - | -
glycerol-3-phosphate acyltransferase (C18:0) | Glycerol-3-phosphate + Octadecanoyl-ACP → ACP + 1-octadecanoyl-sn-glycerol 3-phosphate | cytosol | 2.3.1.15 | - | -
1-octadecanoyl-sn-glycerol 3-phosphate O-acyltransferase (n-C18:0) | Octadecanoyl-ACP + 1-octadecanoyl-sn-glycerol 3-phosphate → ACP + 1,2-dioctadecanoyl-sn-glycerol 3-phosphate | cytosol | 2.3.1.51 | - | -
Glycerone phosphate phosphohydrolase (alkaline optimum) | H2O + Glycerone-phosphate → Phosphate + H+ + Glycerone | cytosol | 3.1.3.1 | - | -
Dethiobiotin:sulfur sulfurtransferase | 2 S + Dethiobiotin → BIOT + H2S | cytosol | 2.8.1.6 | - | -
Biotin:apo-[acetyl-CoA:carbondioxide ligase (ADP-forming)] ligase | ATP + H+ + BIOT + Apo-[acetyl-CoA carboxylase] → PPi + AMP + Holo-[acetyl-CoA carboxylase] | cytosol | 6.3.4.15 | - | -
protein N6-(octanoyl)lysine:sulfur sulfurtransferase | 2 S-Adenosyl-L-methionine + 2 H2S + Protein N6-(octanoyl)lysine → 2 L-Methionine + 2 5'-Deoxyadenosine + Protein N6-(lipoyl)lysine | cytosol | 2.8.1.8 | - | -
Formate acetyltransferase-glycine | S-Adenosyl-L-methionine + Dihydroflavodoxin + [Formate C-acetyltransferase]-glycine ⇌ L-Methionine + 5'-Deoxyadenosine + Flavodoxin semiquinone + [Formate C-acetyltransferase]-glycin-2-yl radical | cytosol | 1.97.1.4 | - | -
sn-Glycero-3-phospho-1-inositol glycerophosphohydrolase | H2O + sn-glycero-3-Phospho-1-inositol → Glycerol-3-phosphate + L-Inositol | cytosol | 3.1.4.44, 3.1.4.46 | - | -